even iso-branched-chain fatty acid biosynthesis in an organism or community that the file does not name
Subsystem of C_scindens_ATCC35704 (cumbof/muODE), a genome-scale metabolic model of an organism or community that the file does not name. It holds 87 reactions and 9 genes.

1. L-Leucine:2-oxoglutarate aminotransferase, EC 2.6.1.42
   2-Oxoglutarate + L-Leucine ⇌ L-Glutamate + 4MOP  (cytosol)
   Genes: CP036170_1_3327

2. L-Valine:2-oxoglutarate aminotransferase, EC 2.6.1.42
   2-Oxoglutarate + L-Valine ⇌ L-Glutamate + 3-Methyl-2-oxobutanoate  (cytosol)
   Genes: CP036170_1_3327

3. L-Isoleucine:2-oxoglutarate aminotransferase, EC 2.6.1.42
   2-Oxoglutarate + L-Isoleucine ⇌ L-Glutamate + 3MOP  (cytosol)
   Genes: CP036170_1_3327

4. Dodecanoyl-[acyl-carrier protein]:malonyl-CoA C-acyltransferase(decarboxylating, oxoacyl- and enoyl-reducing), EC 1.3.1.9
   H+ + NADH + (2E)-Dodecenoyl-[acp] → NAD + Dodecanoyl-ACP  (cytosol)
   Genes: CP036170_1_1381 or CP036170_1_591

5. dodecanoyl-[acyl-carrier-protein]:malonyl-[acyl-carrier-protein] C-acyltransferase (decarboxylating), EC 2.3.1.179, 2.3.1.41
   H+ + Dodecanoyl-ACP + Malonyl-acyl-carrierprotein- → CO2 + 3-oxotetradecanoyl-acp + ACP  (cytosol)
   Genes: CP036170_1_1381 or CP036170_1_588 or CP036170_1_589 or CP036170_1_593

6. (3R)-3-Hydroxytetradecanoyl-[acyl-carrier-protein]:NADP+ oxidoreductase, EC 1.1.1.100
   NADP + HMA ⇌ H+ + NADPH + 3-oxotetradecanoyl-acp  (cytosol)
   Genes: CP036170_1_1381 or CP036170_1_589

7. Dodecanoyl-[acyl-carrier-protein] hydrolase, EC 3.1.2.21
   H2O + Dodecanoyl-ACP → H+ + ACP + ddca  (cytosol)
   Genes: CP036170_1_2129 or CP036170_1_2131 or CP036170_1_2639

8. (3R)-3-Hydroxybutanoyl-[acyl-carrier-protein] hydro-lyase, EC 4.2.1.59
   (R)-3-Hydroxybutanoyl-[acyl-carrier protein] → H2O + But-2-enoyl-[acyl-carrier protein]  (cytosol)

9. Butyryl-[acyl-carrier protein]:malonyl-CoA C-acyltransferase(decarboxylating, oxoacyl- and enoyl-reducing), EC 1.3.1.9
   H+ + NADH + But-2-enoyl-[acyl-carrier protein] → NAD + Butyryl-ACP  (cytosol)
   Genes: CP036170_1_1381 or CP036170_1_591

10. butyryl-[acyl-carrier protein]:malonyl-[acyl-carrier-protein] C-acyltransferase (decarboxylating), EC 2.3.1.179, 2.3.1.41
   H+ + Butyryl-ACP + Malonyl-acyl-carrierprotein- → CO2 + 3-Oxohexanoyl-[acp] + ACP  (cytosol)
   Genes: CP036170_1_1381 or CP036170_1_588 or CP036170_1_589 or CP036170_1_593

11. (3R)-3-Hydroxyhexanoyl-[acyl-carrier-protein]:NADP+ oxidoreductase, EC 1.1.1.100
   NADP + D-3-Hydroxyhexanoyl-[acp] ⇌ H+ + NADPH + 3-Oxohexanoyl-[acp]  (cytosol)
   Genes: CP036170_1_1381 or CP036170_1_589

12. Butyryl-[acyl-carrier protein]:malonyl-CoA C-acyltransferase(decarboxylating, oxoacyl- and enoyl-reducing and thioester-hydrolysing), EC 1.3.1.10, 1.3.1.104, 1.3.1.39
   H+ + NADPH + But-2-enoyl-[acyl-carrier protein] → NADP + Butyryl-ACP  (cytosol)
   Genes: CP036170_1_591

13. 3-hydroxyacyl-[acyl-carrier-protein] dehydratase (n-C4:0), EC 4.2.1.59
   (R)-3-Hydroxyacyl-[acyl-carrier protein] ⇌ H2O + But-2-enoyl-[acyl-carrier protein]  (cytosol)

14. (3R)-3-Hydroxybutanoyl-[acyl-carrier-protein] hydro-lyase, EC 2.3.1.85, 2.3.1.86
   D-3-Hydroxyhexanoyl-[acp] ⇌ H2O + (2E)-Hexenoyl-[acp]  (cytosol)
   Genes: CP036170_1_1381 or CP036170_1_589

15. Hexanoyl-[acyl-carrier protein]:malonyl-CoA C-acyltransferase(decarboxylating, oxoacyl- and enoyl-reducing), EC 1.3.1.9
   H+ + NADH + (2E)-Hexenoyl-[acp] → NAD + Hexanoyl-ACP  (cytosol)
   Genes: CP036170_1_1381 or CP036170_1_591

16. hexanoyl-[acyl-carrier protein]:malonyl-[acyl-carrier-protein] C-acyltransferase (decarboxylating), EC 2.3.1.179, 2.3.1.41
   H+ + Hexanoyl-ACP + Malonyl-acyl-carrierprotein- → CO2 + 3-oxooctanoyl-acp + ACP  (cytosol)
   Genes: CP036170_1_1381 or CP036170_1_588 or CP036170_1_589 or CP036170_1_593

17. (3R)-3-Hydroxyoctanoyl-[acyl-carrier-protein]:NADP+ oxidoreductase, EC 1.1.1.100
   NADP + (R)-3-Hydroxyoctanoyl-[acyl-carrier protein] ⇌ H+ + NADPH + 3-oxooctanoyl-acp  (cytosol)
   Genes: CP036170_1_1381 or CP036170_1_589

18. Hexanoyl-[acyl-carrier protein]:oxoacyl- and enoyl-reducing and thioester-hydrolysing), EC 1.3.1.10, 1.3.1.104, 1.3.1.39
   H+ + NADPH + (2E)-Hexenoyl-[acp] → NADP + Hexanoyl-ACP  (cytosol)
   Genes: CP036170_1_1381 or CP036170_1_591

19. (3R)-3-Hydroxypalmitoyl-[acyl-carrier-protein] hydro-lyase, EC 2.3.1.85, 2.3.1.86
   R-3-hydroxypalmitoyl-acyl-carrierprotein- ⇌ H2O + (2E)-Hexadecenoyl-[acp]  (cytosol)
   Genes: CP036170_1_1381 or CP036170_1_589

20. Hexadecanoyl-[acyl-carrier protein]:malonyl-CoA C-acyltransferase(decarboxylating, oxoacyl- and enoyl-reducing), EC 1.3.1.9
   H+ + NADH + (2E)-Hexadecenoyl-[acp] → NAD + hexadecanoyl-acp  (cytosol)
   Genes: CP036170_1_1381 or CP036170_1_591

21. Hexadecanoyl-[acyl-carrier protein:malonyl-CoA C-acyltransferase(decarboxylating, oxoacyl- and enoyl-reducing and thioester-hydrolysing), EC 1.3.1.10, 1.3.1.104, 1.3.1.39
   H+ + NADPH + (2E)-Hexadecenoyl-[acp] → NADP + hexadecanoyl-acp  (cytosol)
   Genes: CP036170_1_1381 or CP036170_1_591

22. trans hexadecenoyl-[acp] reductase, EC 1.3.1.9
   H+ + NADH + (2E)-Hexadecenoyl-[acp] → NAD + Palmitoyl-ACP  (cytosol)
   Genes: CP036170_1_591

23. trans hexadecenoyl-[acp] reductase (NADPH, B-specific), EC 1.3.1.10, 1.3.1.104, 1.3.1.39
   H+ + NADPH + (2E)-Hexadecenoyl-[acp] ⇌ NADP + Palmitoyl-ACP  (cytosol)
   Genes: CP036170_1_591

24. (3R)-3-Hydroxybutanoyl-[acyl-carrier-protein] hydro-lyase, EC 2.3.1.85, 2.3.1.86
   (R)-3-Hydroxyoctanoyl-[acyl-carrier protein] → H2O + (2E)-Octenoyl-[acp]  (cytosol)
   Genes: CP036170_1_1381 or CP036170_1_589

25. Octanoyl-[acyl-carrier protein]:malonyl-CoA C-acyltransferase(decarboxylating, oxoacyl- and enoyl-reducing), EC 1.3.1.9
   H+ + NADH + (2E)-Octenoyl-[acp] → NAD + Octanoyl-ACP  (cytosol)
   Genes: CP036170_1_1381 or CP036170_1_591

26. Octanoyl-[acyl-carrier protein]:malonyl-[acyl-carrier-protein] C-acyltransferase (decarboxylating), EC 2.3.1.179, 2.3.1.41
   H+ + Octanoyl-ACP + Malonyl-acyl-carrierprotein- → CO2 + 3-oxodecanoyl-acp + ACP  (cytosol)
   Genes: CP036170_1_1381 or CP036170_1_588 or CP036170_1_589 or CP036170_1_593

27. (3R)-3-Hydroxydecanoyl-[acyl-carrier-protein]:NADP+ oxidoreductase, EC 1.1.1.100
   H+ + NADPH + 3-oxodecanoyl-acp → NADP + (R)-3-Hydroxydecanoyl-[acyl-carrier protein]  (cytosol)
   Genes: CP036170_1_1381 or CP036170_1_589

28. (3R)-3-Hydroxybutanoyl-[acyl-carrier-protein] hydro-lyase, EC 2.3.1.85, 2.3.1.86
   (R)-3-Hydroxydecanoyl-[acyl-carrier protein] ⇌ H2O + (2E)-Decenoyl-[acp]  (cytosol)
   Genes: CP036170_1_1381 or CP036170_1_589

29. Decanoyl-[acyl-carrier protein]:malonyl-CoA C-acyltransferase(decarboxylating, oxoacyl- and enoyl-reducing), EC 1.3.1.9
   H+ + NADH + (2E)-Decenoyl-[acp] → NAD + Decanoyl-ACP  (cytosol)
   Genes: CP036170_1_1381 or CP036170_1_591

30. Decanoyl-[acyl-carrier protein]:malonyl-[acyl-carrier-protein] C-acyltransferase (decarboxylating), EC 2.3.1.179, 2.3.1.41
   H+ + Decanoyl-ACP + Malonyl-acyl-carrierprotein- → CO2 + 3-oxododecanoyl-acp + ACP  (cytosol)
   Genes: CP036170_1_1381 or CP036170_1_588 or CP036170_1_589 or CP036170_1_593

31. (3R)-3-Hydroxydodecanoyl-[acyl-carrier-protein]:NADP+ oxidoreductase, EC 1.1.1.100
   NADP + D-3-Hydroxydodecanoyl-[acp] ⇌ H+ + NADPH + 3-oxododecanoyl-acp  (cytosol)
   Genes: CP036170_1_1381 or CP036170_1_589

32. fatty-acyl-ACP hydrolase, EC 3.1.2.14
   H2O + Decanoyl-ACP → H+ + ACP + Decanoate  (cytosol)

33. Decanoyl-[acyl-carrier protein]:malonyl-CoA C-acyltransferase(decarboxylating, oxoacyl- and enoyl-reducing and thioester-hydrolysing), EC 1.3.1.10, 1.3.1.104, 1.3.1.39
   H+ + NADPH + (2E)-Decenoyl-[acp] → NADP + Decanoyl-ACP  (cytosol)
   Genes: CP036170_1_1381 or CP036170_1_591

34. fatty-acyl-ACP hydrolase, EC 3.1.2.14
   H2O + Octanoyl-ACP → H+ + ACP + octanoate  (cytosol)

35. Octanoyl-[acyl-carrier protein]:malonyl-CoA C-acyltransferase(decarboxylating, oxoacyl- and enoyl-reducing and thioester-hydrolysing), EC 1.3.1.10, 1.3.1.104, 1.3.1.39
   H+ + NADPH + (2E)-Octenoyl-[acp] → NADP + Octanoyl-ACP  (cytosol)
   Genes: CP036170_1_1381 or CP036170_1_591

36. (3R)-3-Hydroxypalmitoyl-[acyl-carrier-protein] hydro-lyase, EC 2.3.1.85, 2.3.1.86
   HMA ⇌ H2O + (2E)-Tetradecenoyl-[acp]  (cytosol)
   Genes: CP036170_1_1381 or CP036170_1_589

37. Tetradecanoyl-[acyl-carrier protein]:malonyl-CoA C-acyltransferase(decarboxylating, oxoacyl- and enoyl-reducing), EC 1.3.1.9
   H+ + NADH + (2E)-Tetradecenoyl-[acp] → NAD + Myristoyl-ACP  (cytosol)
   Genes: CP036170_1_1381 or CP036170_1_591

38. Tetradecanoyl-[acyl-carrier protein]:malonyl-[acyl-carrier-protein] C-acyltransferase (decarboxylating), EC 2.3.1.179, 2.3.1.41
   H+ + Myristoyl-ACP + Malonyl-acyl-carrierprotein- → CO2 + 3-oxohexadecanoyl-acp + ACP  (cytosol)
   Genes: CP036170_1_1381 or CP036170_1_588 or CP036170_1_589 or CP036170_1_593

39. (3R)-3-Hydroxypalmitoyl-[acyl-carrier-protein]:NADP+ oxidoreductase, EC 1.1.1.100
   NADP + R-3-hydroxypalmitoyl-acyl-carrierprotein- ⇌ H+ + NADPH + 3-oxohexadecanoyl-acp  (cytosol)
   Genes: CP036170_1_1381 or CP036170_1_589

40. fatty-acyl-ACP hydrolase, EC 3.1.2.14
   H2O + Myristoyl-ACP → H+ + ACP + Myristic acid  (cytosol)

41. Tetradecanoyl-[acyl-carrier protein]:malonyl-CoA C-acyltransferase(decarboxylating, oxoacyl- and enoyl-reducing and thioester-hydrolysing), EC 1.3.1.10, 1.3.1.104, 1.3.1.39
   H+ + NADPH + (2E)-Tetradecenoyl-[acp] → NADP + Myristoyl-ACP  (cytosol)
   Genes: CP036170_1_1381 or CP036170_1_591

42. (3R)-3-Hydroxybutanoyl-[acyl-carrier protein]:NADP+ oxidoreductase, EC 1.1.1.100
   NADP + (R)-3-Hydroxybutanoyl-[acyl-carrier protein] ⇌ H+ + NADPH + Acetoacetyl-ACP  (cytosol)
   Genes: CP036170_1_1381 or CP036170_1_589

43. Acyl-[acyl-carrier-protein]:malonyl-[acyl-carrier-protein] C-acyltransferase (decarboxylating), EC 2.3.1.179, 2.3.1.41
   H+ + Malonyl-acyl-carrierprotein- + Acetyl-ACP → CO2 + Acetoacetyl-ACP + ACP  (cytosol)
   Genes: CP036170_1_1381 or CP036170_1_588 or CP036170_1_589 or CP036170_1_593

44. Dodecanoyl-[acyl-carrier protein]: malonyl-CoA C-acyltransferase(decarboxylating, oxoacyl- and enoyl-reducing and thioester-hydrolysing), EC 1.3.1.10, 1.3.1.104, 1.3.1.39
   H+ + NADPH + (2E)-Dodecenoyl-[acp] → NADP + Dodecanoyl-ACP  (cytosol)
   Genes: CP036170_1_1381 or CP036170_1_591

45. 4-methyl-3-oxo-hexanoyl-ACP:NADP+ oxidoreductase, EC 1.1.1.100
   H+ + NADPH + 4-methyl-3-oxo-hexanoyl-ACP ⇌ NADP + 4-methyl-3-hydroxy-hexanoyl-ACP  (cytosol)
   Genes: CP036170_1_589

46. 6-methyl-3-oxo-octanoyl-ACP:NADP+ oxidoreductase, EC 1.1.1.100
   H+ + NADPH + 6-methyl-3-oxo-octanoyl-ACP ⇌ NADP + 6-methyl-3-hydroxy-octanoyl-ACP  (cytosol)
   Genes: CP036170_1_589

47. 8-methyl-3-oxo-decanoyl-ACP:NADP+ oxidoreductase, EC 1.1.1.100
   H+ + NADPH + 8-methyl-3-oxo-decanoyl-ACP ⇌ NADP + 8-methyl-3-hydroxy-decanoyl-ACP  (cytosol)
   Genes: CP036170_1_589

48. 10-methyl-3-oxo-dodecanoyl-ACP:NADP+ oxidoreductase, EC 1.1.1.100
   H+ + NADPH + 10-methyl-3-oxo-dodecanoyl-ACP ⇌ NADP + 10-methyl-3-hydroxy-dodecanoyl-ACP  (cytosol)
   Genes: CP036170_1_589

49. 12-methyl-3-oxo-tetra-decanoyl-ACP:NADP+ oxidoreductase, EC 1.1.1.100
   H+ + NADPH + 12-methyl-3-oxo-tetra-decanoyl-ACP ⇌ NADP + 12-methyl-3-hydroxy-tetra-decanoyl-ACP  (cytosol)
   Genes: CP036170_1_589

50. 14-methyl-3-oxo-hexa-decanoyl-ACP:NADP+ oxidoreductase, EC 1.1.1.100
   H+ + NADPH + 14-methyl-3-oxo-hexa-decanoyl-ACP ⇌ NADP + 14-methyl-3-hydroxy-hexa-decanoyl-ACP  (cytosol)
   Genes: CP036170_1_589

51. 5-methyl-3-oxo-hexanoyl-ACP:NADP+ oxidoreductase, EC 1.1.1.100
   H+ + NADPH + 5-methyl-3-oxo-hexanoyl-ACP ⇌ NADP + 5-methyl-3-hydroxy-hexanoyl-ACP  (cytosol)
   Genes: CP036170_1_589

52. 7-methyl-3-oxo-octanoyl-ACP:NADP+ oxidoreductase, EC 1.1.1.100
   H+ + NADPH + 7-methyl-3-oxo-octanoyl-ACP ⇌ NADP + 7-methyl-3-hydroxy-octanoyl-ACP  (cytosol)
   Genes: CP036170_1_589

53. 9-methyl-3-oxo-decanoyl-ACP:NADP+ oxidoreductase, EC 1.1.1.100
   H+ + NADPH + 9-methyl-3-oxo-decanoyl-ACP ⇌ NADP + 9-methyl-3-hydroxy-decanoyl-ACP  (cytosol)
   Genes: CP036170_1_589

54. 11-methyl-3-oxo-dodecanoyl-ACP:NADP+ oxidoreductase, EC 1.1.1.100
   H+ + NADPH + 11-methyl-3-oxo-dodecanoyl-ACP ⇌ NADP + 11-methyl-3-hydroxy-dodecanoyl-ACP  (cytosol)
   Genes: CP036170_1_589

55. 13-methyl-3-oxo-tetra-decanoyl-ACP:NADP+ oxidoreductase, EC 1.1.1.100
   H+ + NADPH + 13-methyl-3-oxo-tetra-decanoyl-ACP ⇌ NADP + 13-methyl-3-hydroxy-tetra-decanoyl-ACP  (cytosol)
   Genes: CP036170_1_589

56. 15-methyl-3-oxo-hexa-decanoyl-ACP:NADP+ oxidoreductase, EC 1.1.1.100
   H+ + NADPH + 15-methyl-3-oxo-hexa-decanoyl-ACP ⇌ NADP + 15-methyl-3-hydroxy-hexa-decanoyl-ACP  (cytosol)
   Genes: CP036170_1_589

57. 4-methyl-3-oxo-pentanoyl-ACP:NADP+ oxidoreductase, EC 1.1.1.100
   H+ + NADPH + 4-methyl-3-oxo-pentanoyl-ACP ⇌ NADP + 4-methyl-3-hydroxy-pentanoyl-ACP  (cytosol)
   Genes: CP036170_1_589

58. 6-methyl-3-oxo-heptanoyl-ACP:NADP+ oxidoreductase, EC 1.1.1.100
   H+ + NADPH + 6-methyl-3-oxo-heptanoyl-ACP ⇌ NADP + 6-methyl-3-hydroxy-heptanoyl-ACP  (cytosol)
   Genes: CP036170_1_589

59. 8-methyl-3-oxo-nonanoyl-ACP:NADP+ oxidoreductase, EC 1.1.1.100
   H+ + NADPH + 8-methyl-3-oxo-nonanoyl-ACP ⇌ NADP + 8-methyl-3-hydroxy-nonanoyl-ACP  (cytosol)
   Genes: CP036170_1_589

60. 10-methyl-3-oxo-undecanoyl-ACP:NADP+ oxidoreductase, EC 1.1.1.100
   H+ + NADPH + 10-methyl-3-oxo-undecanoyl-ACP ⇌ NADP + 10-methyl-3-hydroxy-undecanoyl-ACP  (cytosol)
   Genes: CP036170_1_589

61. 12-methyl-3-oxo-tridecanoyl-ACP:NADP+ oxidoreductase, EC 1.1.1.100
   H+ + NADPH + 12-methyl-3-oxo-tridecanoyl-ACP ⇌ NADP + 12-methyl-3-hydroxy-tridecanoyl-ACP  (cytosol)
   Genes: CP036170_1_589

62. 14-methyl-3-oxo-pentadecanoyl-ACP:NADP+ oxidoreductase, EC 1.1.1.100
   H+ + NADPH + 14-methyl-3-oxo-pentadecanoyl-ACP ⇌ NADP + 14-methyl-3-hydroxy-pentadecanoyl-ACP  (cytosol)
   Genes: CP036170_1_589

63. 3-Hydroxyoctodecanoyl-ACP:NADP+ oxidoreductase, EC 1.1.1.100
   H+ + NADPH + 3-Oxooctodecanoyl-ACP ⇌ NADP + 3-Hydroxyoctodecanoyl-ACP  (cytosol)
   Genes: CP036170_1_589

64. acyl-[acyl-carrier-protein]:NAD+ oxidoreductase, EC 1.3.1.9
   H+ + NADH + trans-2,3-Dehydroacyl-[acyl-carrier protein] → NAD + Acyl-[acyl-carrier protein]  (cytosol)
   Genes: CP036170_1_591

65. Acyl-[acyl-carrier protein]:NADP+ oxidoreductase (A-specific), EC 1.3.1.10, 1.3.1.104, 1.3.1.39
   H+ + NADPH + trans-2,3-Dehydroacyl-[acyl-carrier protein] → NADP + Acyl-[acyl-carrier protein]  (cytosol)
   Genes: CP036170_1_591

66. (3R)-3-Hydroxypalmitoyl-[acyl-carrier protein] hydro-lyase, EC 4.2.1.59
   R-3-hydroxypalmitoyl-acyl-carrierprotein- ⇌ H2O + 2-Hexadecenoyl-[acyl-carrier protein]  (cytosol)

67. rxn07579, EC 1.3.1.9
   H+ + NADH + (2E)-Octadecenoyl-[acp] → NAD + Stearoyl-[acyl-carrier protein]  (cytosol)
   Genes: CP036170_1_591

68. RXN-9548, EC 3.1.2.14
   H2O + Stearoyl-[acyl-carrier protein] → H+ + ACP + ocdca  (cytosol)

69. 3-oxoacyl-[acyl-carrier-protein] reductase (n-C12:1), EC 1.1.1.100
   H+ + NADPH + 3-oxo-cis-dodec-5-enoyl-[acyl-carrier protein] ⇌ NADP + (R)-3-hydroxy-cis-dodec-5-enoyl-[acyl-carrier protein]  (cytosol)
   Genes: CP036170_1_589

70. 3-hydroxyacyl-[acyl-carrier-protein] dehydratase (n-C12:1), EC 4.2.1.59
   (R)-3-hydroxy-cis-dodec-5-enoyl-[acyl-carrier protein] → H2O + trans-3-cis-5-dodecenoyl-[acyl-carrier protein]  (cytosol)

71. enoyl-[acyl-carrier-protein] reductase (NADH) (n-C12:1), EC 1.3.1.9
   H+ + NADH + trans-3-cis-5-dodecenoyl-[acyl-carrier protein] ⇌ NAD + cis-dodec-5-enoyl-[acyl-carrier protein]  (cytosol)
   Genes: CP036170_1_591

72. enoyl-[acyl-carrier-protein] reductase (NADPH) (n-C12:1), EC 1.3.1.10, 1.3.1.104, 1.3.1.39
   H+ + NADPH + trans-3-cis-5-dodecenoyl-[acyl-carrier protein] ⇌ NADP + cis-dodec-5-enoyl-[acyl-carrier protein]  (cytosol)
   Genes: CP036170_1_591

73. 3-oxoacyl-[acyl-carrier-protein] reductase (n-C14:1), EC 1.1.1.100
   H+ + NADPH + 3-oxo-cis-myristol-7-eoyl-[acyl-carrier protein] ⇌ NADP + (R)-3-hydroxy-cis-myristol-7-eoyl-[acyl-carrier protein]  (cytosol)
   Genes: CP036170_1_589

74. 3-hydroxyacyl-[acyl-carrier-protein] dehydratase (n-C14:1), EC 4.2.1.59
   (R)-3-hydroxy-cis-myristol-7-eoyl-[acyl-carrier protein] → H2O + trans-3-cis-7-myristoleoyl-[acyl-carrier protein]  (cytosol)

75. enoyl-[acyl-carrier-protein] reductase (NADH) (n-C14:1), EC 1.3.1.9
   H+ + NADH + trans-3-cis-7-myristoleoyl-[acyl-carrier protein] ⇌ NAD + Tetradecenoyl-ACP  (cytosol)
   Genes: CP036170_1_591

76. enoyl-[acyl-carrier-protein] reductase (NADPH) (n-C14:1), EC 1.3.1.10, 1.3.1.104, 1.3.1.39
   H+ + NADPH + trans-3-cis-7-myristoleoyl-[acyl-carrier protein] ⇌ NADP + Tetradecenoyl-ACP  (cytosol)
   Genes: CP036170_1_591

77. 3-oxoacyl-[acyl-carrier-protein] reductase (n-C16:1), EC 1.1.1.100
   H+ + NADPH + 3-oxo-cis-palm-9-eoyl-[acyl-carrier protein] ⇌ NADP + (R)-3-hydroxy-cis-palm-9-eoyl-[acyl-carrier protein]  (cytosol)
   Genes: CP036170_1_589

78. 3-hydroxyacyl-[acyl-carrier-protein] dehydratase (n-C16:1), EC 4.2.1.59
   (R)-3-hydroxy-cis-palm-9-eoyl-[acyl-carrier protein] → H2O + trans-3-cis-9-palmitoleoyl-[acyl-carrier protein]  (cytosol)

79. enoyl-[acyl-carrier-protein] reductase (NADH) (n-C16:1), EC 1.3.1.9
   H+ + NADH + trans-3-cis-9-palmitoleoyl-[acyl-carrier protein] ⇌ NAD + Hexadecenoyl-ACP  (cytosol)
   Genes: CP036170_1_591

80. enoyl-[acyl-carrier-protein] reductase (NADPH) (n-C16:1), EC 1.3.1.10, 1.3.1.104, 1.3.1.39
   H+ + NADPH + trans-3-cis-9-palmitoleoyl-[acyl-carrier protein] ⇌ NADP + Hexadecenoyl-ACP  (cytosol)
   Genes: CP036170_1_591

81. 3-oxoacyl-[acyl-carrier-protein] reductase (n-C18:0), EC 1.1.1.100
   H+ + NADPH + 3-Oxooctadecanoyl-[acyl-carrier protein] ⇌ NADP + R-3-Hydroxyoctadecanoyl-acyl-carrierprotein-  (cytosol)
   Genes: CP036170_1_589

82. 3-hydroxyacyl-[acyl-carrier-protein] dehydratase (n-C18:0), EC 4.2.1.59
   R-3-Hydroxyoctadecanoyl-acyl-carrierprotein- → H2O + trans-octadec-2-enoyl-[acyl-carrier protein]  (cytosol)

83. 3-oxoacyl-[acyl-carrier-protein] reductase (n-C18:1), EC 1.1.1.100
   H+ + NADPH + 3-oxo-cis-vacc-11-enoyl-[acyl-carrier protein] ⇌ NADP + (R)-3-hydroxy-cis-vacc-11-enoyl-[acyl-carrier protein]  (cytosol)
   Genes: CP036170_1_589

84. 3-hydroxyacyl-[acyl-carrier-protein] dehydratase (n-C18:1), EC 4.2.1.59
   (R)-3-hydroxy-cis-vacc-11-enoyl-[acyl-carrier protein] → H2O + trans-3-cis-11-vacceoyl-[acyl-carrier protein]  (cytosol)

85. enoyl-[acyl-carrier-protein] reductase (NADH) (n-C18:1), EC 1.3.1.9
   H+ + NADH + trans-3-cis-11-vacceoyl-[acyl-carrier protein] ⇌ NAD + Octadecenoyl-ACP  (cytosol)
   Genes: CP036170_1_591

86. enoyl-[acyl-carrier-protein] reductase (NADPH) (n-C18:1), EC 1.3.1.10, 1.3.1.104, 1.3.1.39
   H+ + NADPH + trans-3-cis-11-vacceoyl-[acyl-carrier protein] ⇌ NADP + Octadecenoyl-ACP  (cytosol)
   Genes: CP036170_1_591

87. fatty-acyl-ACP hydrolase, EC 3.1.2.14
   H2O + Octadecanoyl-ACP → H+ + ACP + ocdca  (cytosol)

Genes: CP036170_1_3327, CP036170_1_1381, CP036170_1_591, CP036170_1_589, CP036170_1_588, CP036170_1_593, CP036170_1_2129, CP036170_1_2131, CP036170_1_2639